A KEGG organism pathway
Organism: Mauremys reevesii (Reeves's turtle) (Eukaryotes > Animals > Reptiles > Testudines) (part 8 of 14)
Derived from the reference map by orthology, which does not show that the pathway is active here.

[Further reactions]
beta-Alanine + N(pi)-Methyl-L-histidine <=> beta-Alanyl-N(pi)-methyl-L-histidine. beta-Alanyl-N(pi)-methyl-L-histidine + H2O <=> beta-Alanine + N(pi)-Methyl-L-histidine (R03288, EC 3.4.13.20). Catalysed by beta-Ala-His dipeptidase: LOC120399587.
3-Oxopropanoate <=> beta-Alanine. beta-Alanine + 2-Oxoglutarate <=> 3-Oxopropanoate + L-Glutamate (R00908, EC 2.6.1.19). Catalysed by 4-aminobutyrate aminotransferase / (S)-3-amino-2-methylpropionate transaminase: ABAT.
Propanoyl-CoA <=> (S)-Methylmalonyl-CoA. (S)-Methylmalonyl-CoA <=> Propanoyl-CoA + CO2 (R00923, EC 4.1.1.-). Catalysed by ethylmalonyl-CoA/methylmalonyl-CoA decarboxylase: ECHDC1 (120400941).
Methylmalonate <=> (R)-Methylmalonyl-CoA. Methylmalonate + CoA + ATP <=> (R)-Methylmalonyl-CoA + AMP + Diphosphate (R03383, EC 6.2.1.-). Catalysed by malonyl-CoA/methylmalonyl-CoA synthetase: ACSF3 (120384448).
Propanoyl-CoA <=> 2-Methylacetoacetyl-CoA. Propanoyl-CoA + Acetyl-CoA <=> CoA + 2-Methylacetoacetyl-CoA (R00927, EC 2.3.1.16). Catalysed by acetyl-CoA acyltransferase 2: ACAA2; acetyl-CoA acyltransferase: HADHB; acetyl-CoA acyltransferase 1: ACAA1.
Propanoyl-CoA <=> Enzyme N6-(S-propyldihydrolipoyl)lysine. Propanoyl-CoA + Enzyme N6-(dihydrolipoyl)lysine <=> CoA + Enzyme N6-(S-propyldihydrolipoyl)lysine (R10998, EC 2.3.1.168). Catalysed by 2-oxoisovalerate dehydrogenase E2 component (dihydrolipoyl transacylase): DBT.
2,5-Dichloro-4-oxohex-2-enedioate <=> 2,5-Dichloro-carboxymethylenebut-2-en-4-olide. 2,5-Dichloro-carboxymethylenebut-2-en-4-olide + H2O <=> 2,5-Dichloro-4-oxohex-2-enedioate (R06835, EC 3.1.1.45). Catalysed by carboxymethylenebutenolidase: 120396659.
L-Glutamate <=> L-Glutamine. L-Glutamine + H2O <=> L-Glutamate + Ammonia (R00256, EC 3.5.1.2, 6.3.5.5). Catalysed by glutaminase: GLS (120374386); carbamoyl-phosphate synthase / aspartate carbamoyltransferase / dihydroorotase: CAD.
2-Oxoglutaramate <=> 2-Oxoglutarate. 2-Oxoglutaramate + H2O <=> 2-Oxoglutarate + Ammonia (R00269, EC 3.5.1.3). Catalysed by omega-amidase: NIT2 (120401164).
L-Glutamate <=> (S)-1-Pyrroline-5-carboxylate. (S)-1-Pyrroline-5-carboxylate + NAD+ + 2 H2O <=> L-Glutamate + NADH + H+ (R00707, EC 1.2.1.88). Catalysed by 1-pyrroline-5-carboxylate dehydrogenase: ALDH4A1.
2-Oxoglutarate <=> L-Glutamate. L-Glutamate + NAD+ + H2O <=> 2-Oxoglutarate + Ammonia + NADH + H+ (R00243, EC 1.4.1.3). Catalysed by glutamate dehydrogenase (NAD(P)+): 120370991, GLUD1.
Glycine + 2-Oxoglutarate <=> Glyoxylate + L-Glutamate. Glycine + H2O + Oxygen <=> Glyoxylate + Ammonia + Hydrogen peroxide (R00366, EC 1.4.3.3). Catalysed by D-amino-acid oxidase: DAO (120386018).
Glyoxylate <=> Glycolate. Glycolate + NADP+ <=> Glyoxylate + NADPH + H+ (R00465, EC 1.1.1.79). Catalysed by glyoxylate/hydroxypyruvate reductase: LOC120408683, LOC120408765.
(4R)-4-Hydroxy-2-oxoglutarate <=> L-erythro-4-Hydroxyglutamate. L-erythro-4-Hydroxyglutamate + 2-Oxoglutarate <=> (4R)-4-Hydroxy-2-oxoglutarate + L-Glutamate (R05052, EC 2.6.1.1). Catalysed by aspartate aminotransferase, cytoplasmic: GOT1, GOT1L1; aspartate aminotransferase, mitochondrial: GOT2.
L-erythro-4-Hydroxyglutamate <=> L-1-Pyrroline-3-hydroxy-5-carboxylate. L-1-Pyrroline-3-hydroxy-5-carboxylate + NAD+ + 2 H2O <=> L-erythro-4-Hydroxyglutamate + NADH + H+ (R04444, EC 1.2.1.88). Catalysed by 1-pyrroline-5-carboxylate dehydrogenase: ALDH4A1.
L-erythro-4-Hydroxyglutamate <=> L-1-Pyrroline-3-hydroxy-5-carboxylate. L-1-Pyrroline-3-hydroxy-5-carboxylate + NADP+ + 2 H2O <=> L-erythro-4-Hydroxyglutamate + NADPH + H+ (R04445, EC 1.2.1.88). Catalysed by 1-pyrroline-5-carboxylate dehydrogenase: ALDH4A1.
L-erythro-4-Hydroxyglutamate <=> L-4-Hydroxyglutamate semialdehyde. L-erythro-4-Hydroxyglutamate + NADH + H+ <=> L-4-Hydroxyglutamate semialdehyde + NAD+ + H2O (R05051, EC 1.2.1.88). Catalysed by 1-pyrroline-5-carboxylate dehydrogenase: ALDH4A1.
L-Serine + Glyoxylate <=> Glycine + Hydroxypyruvate. L-Serine + Pyruvate <=> Hydroxypyruvate + L-Alanine (R00585, EC 2.6.1.51). Catalysed by alanine-glyoxylate transaminase / serine-glyoxylate transaminase / serine-pyruvate transaminase: AGXT.
Pyridoxine <=> Pyridoxine phosphate. ATP + Pyridoxine <=> ADP + Pyridoxine phosphate (R01909, EC 2.7.1.35). Catalysed by pyridoxine kinase: PDXK (120401556).
Pyridoxine <=> Pyridoxine phosphate. Pyridoxine + Orthophosphate <=> Pyridoxine phosphate + H2O (R01911, EC 3.1.3.74). Catalysed by pyridoxal phosphate phosphatase PHOSPHO2: PHOSPHO2 (120374887).
Hydroxypyruvate <=> 2-Hydroxy-3-oxopropanoate (R01394, EC 5.3.1.22). Catalysed by hydroxypyruvate isomerase: HYI (120371045).
Glycine <=> L-2-Amino-3-oxobutanoic acid. Acetyl-CoA + Glycine <=> CoA + L-2-Amino-3-oxobutanoic acid (R00371, EC 2.3.1.29). Catalysed by glycine C-acetyltransferase: GCAT (120371597).
Glycine <=> L-Threonine. L-Threonine <=> Glycine + Acetaldehyde (R00751, EC 4.1.2.48). Catalysed by threonine aldolase: 120383840.
L-Threonine <=> L-2-Amino-3-oxobutanoic acid. L-Threonine + NAD+ <=> L-2-Amino-3-oxobutanoic acid + NADH + H+ (R01465, EC 1.1.1.103). Catalysed by threonine 3-dehydrogenase: 120401736.
L-Aspartate <=> N-Acetyl-L-aspartate. Acetyl-CoA + L-Aspartate <=> CoA + N-Acetyl-L-aspartate (R00487, EC 2.3.1.17). Catalysed by aspartate N-acetyltransferase: ASPNAT (120406715).
L-Aspartate <=> N-Acetyl-L-aspartate. N-Acetyl-L-aspartate + H2O <=> Acetate + L-Aspartate (R00488, EC 3.5.1.15). Catalysed by aspartoacylase: ASPA (120387341).
D-Aspartate <=> Oxaloacetate. D-Aspartate + H2O + Oxygen <=> Oxaloacetate + Ammonia + Hydrogen peroxide (R00359, EC 1.4.3.1). Catalysed by D-aspartate oxidase: DDO (120402427).
Acetate <=> Acetyl-CoA. Acetyl-CoA + H2O <=> CoA + Acetate (R00227, EC 3.1.2.1). Catalysed by acetyl-CoA hydrolase: ACOT12 (120407403).
Acetate <=> Acetyl adenylate. ATP + Acetate <=> Diphosphate + Acetyl adenylate (R00316, EC 6.2.1.1). Catalysed by acetyl-CoA synthetase: ACSS2, ACSS1, LOC120403270.
Acetyl adenylate <=> Acetyl-CoA. Acetyl adenylate + CoA <=> AMP + Acetyl-CoA (R00236, EC 6.2.1.1). Catalysed by acetyl-CoA synthetase: ACSS2, ACSS1, LOC120403270.
Acetaldehyde <=> Acetate. Acetaldehyde + NAD+ + H2O <=> Acetate + NADH + H+ (R00710, EC 1.2.1.3). Catalysed by aldehyde dehydrogenase (NAD+): ALDH2, ALDH3A2, ALDH16A1; aldehyde dehydrogenase family 9 member A1: ALDH9A1; aldehyde dehydrogenase family 7 member A1: ALDH7A1.
Pyruvate <=> (R)-Lactate. (R)-Lactate + 2 Ferricytochrome c <=> Pyruvate + 2 Ferrocytochrome c + 2 H+ (R00197, EC 1.1.2.4). Catalysed by D-lactate dehydrogenase (cytochrome): LDHD (120384829).
Acetyl phosphate <=> Acetate. Acetyl phosphate + H2O <=> Acetate + Orthophosphate (R00317, EC 3.6.1.7). Catalysed by acylphosphatase: ACYP2 (120400949), ACYP1 (120403118), 120408885.
Pyruvate <=> Acetyl-CoA. Pyruvate + CoA + NAD+ <=> Acetyl-CoA + CO2 + NADH + H+ (R00209, EC 1.2.1.104). Catalysed by pyruvate dehydrogenase E1 component subunit alpha: PDHA1 (120400523); pyruvate dehydrogenase E1 component subunit beta: PDHB (120369560); dihydrolipoyl dehydrogenase: DLD; pyruvate dehydrogenase E2 component (dihydrolipoyllysine-residue acetyltransferase): DLAT (120375602).
Pyruvate <=> (S)-Lactate. (S)-Lactate + NAD+ <=> Pyruvate + NADH + H+ (R00703, EC 1.1.1.27). Catalysed by L-lactate dehydrogenase: 120404984, LDHB (120409602).
Pyruvate <=> L-Cysteine. L-Cysteine + H2O <=> Hydrogen sulfide + Pyruvate + Ammonia (R00782, EC 4.4.1.1, 4.4.1.13). Catalysed by kynurenine---oxoglutarate transaminase / cysteine-S-conjugate beta-lyase / glutamine---phenylpyruvate transaminase: KYAT3; cystathionine gamma-lyase: CTH.
L-Cystine <=> Thiocysteine. L-Cystine + H2O <=> Pyruvate + Ammonia + Thiocysteine (R02408, EC 4.4.1.1, 4.4.1.13). Catalysed by kynurenine---oxoglutarate transaminase / cysteine-S-conjugate beta-lyase / glutamine---phenylpyruvate transaminase: KYAT3; cystathionine gamma-lyase: CTH.
L-Cysteate <=> 3-Sulfopyruvate. L-Cysteate + 2-Oxoglutarate <=> 3-Sulfopyruvate + L-Glutamate (R02433, EC 2.6.1.1). Catalysed by aspartate aminotransferase, cytoplasmic: GOT1, GOT1L1; aspartate aminotransferase, mitochondrial: GOT2.
Pyruvate <=> Mercaptopyruvate. Mercaptopyruvate + Thioredoxin <=> Hydrogen sulfide + Pyruvate + Thioredoxin disulfide (R03105, EC 2.8.1.2). Catalysed by thiosulfate/3-mercaptopyruvate sulfurtransferase: MPST (120371439), TST (120371452).
Mercaptopyruvate <=> L-Cysteine. L-Cysteine + 2-Oxoglutarate <=> Mercaptopyruvate + L-Glutamate (R00895, EC 2.6.1.3). Catalysed by cysteine transaminase: CISD1 (120369451).
3-Sulfinylpyruvate <=> 3-Sulfino-L-alanine. 3-Sulfino-L-alanine + 2-Oxoglutarate <=> 3-Sulfinylpyruvate + L-Glutamate (R02619, EC 2.6.1.1). Catalysed by aspartate aminotransferase, cytoplasmic: GOT1, GOT1L1; aspartate aminotransferase, mitochondrial: GOT2.
3-Sulfino-L-alanine <=> L-Cysteine. L-Cysteine + Oxygen <=> 3-Sulfino-L-alanine (R00893, EC 1.13.11.20). Catalysed by cysteine dioxygenase: CDO1 (120408394).
L-Cysteine + [Enzyme]-cysteine <=> [Enzyme]-S-sulfanylcysteine. [Enzyme]-cysteine + L-Cysteine <=> [Enzyme]-S-sulfanylcysteine + L-Alanine (R07460, EC 2.8.1.7). Catalysed by cysteine desulfurase: NFS1 (120380430).
3-Sulfino-L-alanine <=> Hypotaurine. 3-Sulfino-L-alanine <=> Hypotaurine + CO2 (R02466, EC 4.1.1.15, 4.1.1.29). Catalysed by glutamate decarboxylase: GAD1, GAD2, 120397828; sulfinoalanine decarboxylase / aspartate 1-decarboxylase: CSAD, GADL1.
Taurine <=> L-Cysteate. L-Cysteate <=> Taurine + CO2 (R01682, EC 4.1.1.15, 4.1.1.29). Catalysed by glutamate decarboxylase: GAD1, GAD2, 120397828; sulfinoalanine decarboxylase / aspartate 1-decarboxylase: CSAD, GADL1.
Hypotaurine <=> Taurine. Hypotaurine + NADPH + H+ + Oxygen <=> Taurine + NADP+ + H2O (R12959, EC 1.8.1.-). Catalysed by dimethylaniline monooxygenase (N-oxide forming) / hypotaurine monooxygenase: 120370265, 120370343, 120370344, 120370689, 120370805, 120371096, 120371185.
Mercaptopyruvate <=> L-Cysteine. L-Cysteine + 2-Oxoglutarate <=> Mercaptopyruvate + Glutamate (R00896, EC 2.6.1.1). Catalysed by aspartate aminotransferase, cytoplasmic: GOT1, GOT1L1; aspartate aminotransferase, mitochondrial: GOT2.
Phosphoenolpyruvate <=> Pyruvate. Nucleoside triphosphate + Pyruvate <=> NDP + Phosphoenolpyruvate (R02320, EC 2.7.1.40). Catalysed by pyruvate kinase: PKM; pyruvate kinase isozymes R/L: PKLR.
Oxaloacetate <=> L-Aspartate. L-Aspartate + H2O + Oxygen <=> Oxaloacetate + Ammonia + Hydrogen peroxide (R00357, EC 1.4.3.2). Catalysed by L-amino-acid oxidase: 120383048, 120394231.
2-Oxoglutarate <=> Succinyl-CoA. 2-Oxoglutarate + CoA + NAD+ <=> Succinyl-CoA + CO2 + NADH + H+ (R08549, EC 1.2.1.105). Catalysed by 2-oxoglutarate dehydrogenase E1 component: OGDHL, OGDH; dihydrolipoyl dehydrogenase: DLD; 2-oxoglutarate dehydrogenase E2 component (dihydrolipoamide succinyltransferase): DLST.
D-Glutamate <=> D-Glutamine. D-Glutamine + H2O <=> D-Glutamate + Ammonia (R01579, EC 3.5.1.2). Catalysed by glutaminase: GLS.
D-Glutamate <=> 5-Oxo-D-proline. D-Glutamate <=> 5-Oxo-D-proline + H2O (R01583, EC 4.2.1.48). Catalysed by D-glutamate cyclase: DGLUCY (120403369).
trans,trans-Farnesyl diphosphate <=> Squalene. 2 trans,trans-Farnesyl diphosphate + NADPH + H+ <=> Squalene + 2 Diphosphate + NADP+ (R06223, EC 2.5.1.21). Catalysed by farnesyl-diphosphate farnesyltransferase: 120401035.
Lanosterol <=> 4,4-Dimethyl-5alpha-cholesta-8,14,24-trien-3beta-ol. Lanosterol + 6 Reduced ferredoxin + 6 H+ + 3 Oxygen <=> 4,4-Dimethyl-5alpha-cholesta-8,14,24-trien-3beta-ol + Formate + 6 Oxidized ferredoxin + 4 H2O (R12323, EC 1.14.15.36). Catalysed by sterol 14alpha-demethylase: 120398753.
Zymosterol <=> 5alpha-Cholesta-7,24-dien-3beta-ol (R04804, EC 5.3.3.5). Catalysed by cholestenol Delta-isomerase: EBP.
Desmosterol <=> Cholesterol. Cholesterol + NADP+ <=> Desmosterol + H+ + NADPH (R01457, EC 1.3.1.72). Catalysed by Delta24-sterol reductase: DHCR24.
7-Dehydrodesmosterol <=> 7-Dehydrocholesterol. 7-Dehydrodesmosterol + NADPH + H+ <=> 7-Dehydrocholesterol + NADP+ (R07507, EC 1.3.1.72). Catalysed by Delta24-sterol reductase: DHCR24.
Lathosterol <=> 5alpha-Cholesta-7,24-dien-3beta-ol. Lathosterol + NADP+ <=> 5alpha-Cholesta-7,24-dien-3beta-ol + NADPH + H+ (R05703, EC 1.3.1.72). Catalysed by Delta24-sterol reductase: DHCR24.
2-Methylpropanoyl-CoA <=> 2-Methylprop-2-enoyl-CoA. 2-Methylpropanoyl-CoA + Acceptor <=> 2-Methylprop-2-enoyl-CoA + Reduced acceptor (R02661, EC 1.3.8.1, 1.3.8.5, 1.3.8.7, 1.3.99.-). Catalysed by butyryl-CoA dehydrogenase: ACADS; acyl-CoA dehydrogenase: ACADM; short-chain 2-methylacyl-CoA dehydrogenase: ACADSB; isobutyryl-CoA dehydrogenase: ACAD8 (120375827).
2-Methylprop-2-enoyl-CoA <=> (S)-3-Hydroxyisobutyryl-CoA. 2-Methylprop-2-enoyl-CoA + H2O <=> (S)-3-Hydroxyisobutyryl-CoA (R04224, EC 4.2.1.17). Catalysed by enoyl-CoA hydratase: ECHS1; enoyl-CoA hydratase / 3-hydroxyacyl-CoA dehydrogenase / 3,2-trans-enoyl-CoA isomerase: EHHADH; enoyl-CoA hydratase / long-chain 3-hydroxyacyl-CoA dehydrogenase: HADHA.
(S)-3-Hydroxyisobutyryl-CoA <=> (S)-3-Hydroxyisobutyrate. (S)-3-Hydroxyisobutyryl-CoA + H2O <=> CoA + (S)-3-Hydroxyisobutyrate (R05064, EC 3.1.2.4). Catalysed by 3-hydroxyisobutyryl-CoA hydrolase: HIBCH.
(S)-3-Hydroxyisobutyrate <=> (S)-Methylmalonate semialdehyde. (S)-3-Hydroxyisobutyrate + NAD+ <=> (S)-Methylmalonate semialdehyde + NADH + H+ (R05066, EC 1.1.1.31). Catalysed by 3-hydroxyisobutyrate dehydrogenase: HIBADH (120397494).
(S)-Methylmalonate semialdehyde <=> Propanoyl-CoA. (S)-Methylmalonate semialdehyde + CoA + NAD+ <=> Propanoyl-CoA + CO2 + NADH + H+ (R00935, EC 1.2.1.27). Catalysed by malonate-semialdehyde dehydrogenase (acetylating) / methylmalonate-semialdehyde dehydrogenase: ALDH6A1.
(S)-Methylmalonate semialdehyde <=> Methylmalonate. (S)-Methylmalonate semialdehyde + NAD+ + H2O <=> Methylmalonate + NADH + H+ (R03869, EC 1.2.1.3). Catalysed by aldehyde dehydrogenase (NAD+): ALDH2, ALDH3A2, ALDH16A1; aldehyde dehydrogenase family 9 member A1: ALDH9A1; aldehyde dehydrogenase family 7 member A1: ALDH7A1.
(S)-Methylmalonate semialdehyde <=> Methylmalonate. Methylmalonate + Hydrogen peroxide <=> (S)-Methylmalonate semialdehyde + Oxygen + H2O (R03871, EC 1.2.3.1). Catalysed by aldehyde oxidase: LOC120374990, LOC120375097.
(S)-Methylmalonate semialdehyde <=> L-3-Aminoisobutanoate. L-3-Aminoisobutanoate + 2-Oxoglutarate <=> (S)-Methylmalonate semialdehyde + L-Glutamate (R04188, EC 2.6.1.22). Catalysed by 4-aminobutyrate aminotransferase / (S)-3-amino-2-methylpropionate transaminase: ABAT.
2-Methylpropanoyl-CoA <=> [Dihydrolipoyllysine-residue (2-methylpropanoyl)transferase] S-(2-methylpropanoyl)dihydrolipoyllysine. 2-Methylpropanoyl-CoA + Enzyme N6-(dihydrolipoyl)lysine <=> CoA + [Dihydrolipoyllysine-residue (2-methylpropanoyl)transferase] S-(2-methylpropanoyl)dihydrolipoyllysine (R02662, EC 2.3.1.168). Catalysed by 2-oxoisovalerate dehydrogenase E2 component (dihydrolipoyl transacylase): DBT.
(9Z,12Z,15Z)-Octadecatrienoic acid <=> Phosphatidylcholine. Phosphatidylcholine + H2O <=> 1-Acyl-sn-glycero-3-phosphocholine + (9Z,12Z,15Z)-Octadecatrienoic acid (R07859, EC 3.1.1.4). Catalysed by secretory phospholipase A2: PLA2G12B (120369488), PLA2G10 (120372808), LOC120383866 (120383866), PLA2G3 (120385887), PLA2G1B (120385957), PROCA1 (120387557), LOC120387728 (120387728), LOC120387729 (120387729), LOC120403628 (120403628); phospholipase B1, membrane-associated: PLB1 (120402058); cytosolic phospholipase A2: PLA2G4A (120370232), LOC120380092 (120380092), LOC120380093 (120380093), LOC120380100 (120380100), LOC120380338 (120380338), LOC120380930 (120380930), LOC120384955 (120384955), LOC120392593 (120392593), PLA2G4B (120403377), LOC120404423 (120404423), LOC120404471 (120404471), LOC120404486 (120404486), LOC120404503 (120404503), LOC120404532 (120404532), LOC120404546 (120404546), LOC120405295 (120405295); calcium-independent phospholipase A2: PLA2G6 (120384418); HRAS-like suppressor 3: 120368604, 120368605, 120368606, 120368607, 120369472, 120388009.
Phosphatidylcholine <=> Phosphatidate. Phosphatidylcholine + H2O <=> Phosphatidate + Choline (R01310, EC 3.1.4.4). Catalysed by phospholipase D1/2: PLD1 (120372696), PLD2 (120381526); phospholipase D3/4: PLD3 (120388567), PLD4 (120403111), LOC120408979 (120408979).
Phosphatidylcholine <=> Phosphatidylserine. Phosphatidylcholine + L-Serine <=> Phosphatidylserine + Choline (R07377). Catalysed by phosphatidylserine synthase 1: PTDSS1 (120397201).
(9Z,12Z,15Z)-Octadecatrienoic acid <=> Phosphatidylcholine. Phosphatidylcholine + H2O <=> 2-Acyl-sn-glycero-3-phosphocholine + (9Z,12Z,15Z)-Octadecatrienoic acid (R07860, EC 3.1.1.32). Catalysed by HRAS-like suppressor 3: 120368604, 120368605, 120368606, 120368607, 120369472, 120388009.
Phenylpyruvate <=> 2-Hydroxyphenylacetate. Phenylpyruvate + Oxygen <=> 2-Hydroxyphenylacetate + CO2 (R01372, EC 1.13.11.27). Catalysed by 4-hydroxyphenylpyruvate dioxygenase: HPD.
Phenylpyruvate <=> 2-Hydroxy-3-phenylpropenoate (R01378, EC 5.3.2.1). Catalysed by phenylpyruvate tautomerase: 120385975, 120385976.
L-Phenylalanine <=> Phenylpyruvate. L-Phenylalanine + H2O + Oxygen <=> Phenylpyruvate + Ammonia + Hydrogen peroxide (R00689, EC 1.4.3.2). Catalysed by L-amino-acid oxidase: 120383048, 120394231.
3-Fumarylpyruvate <=> Fumarate + Pyruvate. 3-Fumarylpyruvate + H2O <=> Fumarate + Pyruvate (R01085, EC 3.7.1.5). Catalysed by acylpyruvate hydrolase: FAHD1 (120373585).
Gentisate aldehyde <=> 2,5-Dihydroxybenzoate. 2,5-Dihydroxybenzoate + Hydrogen peroxide <=> Gentisate aldehyde + Oxygen + H2O (R02657, EC 1.2.3.1). Catalysed by aldehyde oxidase: LOC120374990, LOC120375097.
L-Phenylalanine <=> Phenethylamine. L-Phenylalanine <=> Phenethylamine + CO2 (R00699, EC 4.1.1.28). Catalysed by aromatic-L-amino-acid/L-tryptophan decarboxylase: DDC.
L-Phenylalanine <=> L-Tyrosine. Tetrahydrobiopterin + L-Phenylalanine + Oxygen <=> Dihydrobiopterin + L-Tyrosine + H2O (R01795, EC 1.14.16.1). Catalysed by phenylalanine-4-hydroxylase: PAH (120370070).
L-Tyrosine + 3,4-Dihydroxy-L-phenylalanine <=> Dopaquinone. 3,4-Dihydroxy-L-phenylalanine + L-Tyrosine + Oxygen <=> Dopaquinone + 3,4-Dihydroxy-L-phenylalanine + H2O (R02078, EC 1.14.18.1). Catalysed by tyrosinase: TYR.
3-(4-Hydroxyphenyl)pyruvate <=> 2-Hydroxy-3-(4-hydroxyphenyl)propenoate (R03342, EC 5.3.2.1). Catalysed by phenylpyruvate tautomerase: 120385975, 120385976.
Mandelonitrile <=> Prunasin. Prunasin + H2O <=> Mandelonitrile + D-Glucose (R02558, EC 3.2.1.21). Catalysed by beta-glucosidase: 120389032; beta-glucosidase: 120406368.
Prunasin <=> Amygdalin. Prunasin + D-Glucose <=> Amygdalin + H2O (R02985, EC 3.2.1.21). Catalysed by beta-glucosidase: 120389032; beta-glucosidase: 120406368.
Quercetin <=> Isoquercitrin. Isoquercitrin + H2O <=> Quercetin + beta-D-Glucose (R13065, EC 3.2.1.21). Catalysed by beta-glucosidase: 120389032; beta-glucosidase: 120406368.
4-Coumaryl alcohol <=> p-Hydroxyphenyl lignin (R04007, EC 1.11.1.7). Catalysed by peroxiredoxin 6: PRDX6 (120370834).
Coniferyl alcohol <=> Guaiacyl lignin (R02596, EC 1.11.1.7). Catalysed by peroxiredoxin 6: PRDX6.
Sinapyl alcohol <=> Syringyl lignin (R03919, EC 1.11.1.7). Catalysed by peroxiredoxin 6: PRDX6.
cis-Aconitate <=> Itaconate. cis-Aconitate <=> Itaconate + CO2 (R02243, EC 4.1.1.6). Catalysed by aconitate decarboxylase: 120371377, ACOD1 (120391174).
Citrate <=> beta-Citryl-L-glutamate. ATP + Citrate + L-Glutamate <=> ADP + Orthophosphate + beta-Citryl-L-glutamate (R10677, EC 6.3.1.17). Catalysed by beta-citrylglutamate/N-acetylaspartylglutamate synthase: RIMKLB (120404562).
3-Phospho-D-glyceroyl phosphate <=> 2,3-Bisphospho-D-glycerate (R01662, EC 5.4.2.4). Catalysed by bisphosphoglycerate/phosphoglycerate mutase: BPGM.
2,3-Bisphospho-D-glycerate <=> 3-Phospho-D-glycerate. 2,3-Bisphospho-D-glycerate + Protein histidine <=> 3-Phospho-D-glycerate + Protein N(tau)-phospho-L-histidine (R01516, EC 5.4.2.11). Catalysed by bisphosphoglycerate/phosphoglycerate mutase: BPGM.
2,3-Bisphospho-D-glycerate <=> 2-Phospho-D-glycerate. 2,3-Bisphospho-D-glycerate + H2O <=> 2-Phospho-D-glycerate + Orthophosphate (R09532, EC 3.1.3.80). Catalysed by multiple inositol-polyphosphate phosphatase / 2,3-bisphosphoglycerate 3-phosphatase: MINPP1 (120369205).
D-Ribulose 5-phosphate <=> D-Ribulose. ATP + D-Ribulose <=> ADP + D-Ribulose 5-phosphate (R01526, EC 2.7.1.47). Catalysed by D-ribulokinase: FGGY (120371052).
GTP <=> GMP. GTP + H2O <=> GMP + Diphosphate (R00426, EC 3.6.1.9). Catalysed by ectonucleotide pyrophosphatase/phosphodiesterase family member 1/3: ENPP3, ENPP1.
GMP <=> GDP. GDP + H2O <=> GMP + Orthophosphate (R00328, EC 3.6.1.5, 3.6.1.6). Catalysed by apyrase: ENTPD1, 120386571, 120386589, 120386878, ENTPD3; ectonucleoside triphosphate diphosphohydrolase 5/6: ENTPD6 (120400964), ENTPD5 (120403093); soluble calcium-activated nucleotidase 1: CANT1 (120383780); ectonucleoside triphosphate diphosphohydrolase 4: ENTPD4 (120398378).
GDP <=> GTP. GTP + H2O <=> GDP + Orthophosphate (R00335, EC 3.6.1.5). Catalysed by apyrase: ENTPD1, 120386571, 120386589, 120386878, ENTPD3.
Guanosine 3'-diphosphate 5'-triphosphate <=> Guanosine 3',5'-bis(diphosphate). Guanosine 3'-diphosphate 5'-triphosphate + H2O <=> Guanosine 3',5'-bis(diphosphate) + Orthophosphate (R03409, EC 3.6.1.11). Catalysed by exopolyphosphatase: PRUNE1 (120390214).
Guanosine 3',5'-bis(diphosphate) <=> GDP. Guanosine 3',5'-bis(diphosphate) + H2O <=> GDP + Diphosphate (R00336, EC 3.1.7.2). Catalysed by guanosine-3',5'-bis(diphosphate) 3'-pyrophosphohydrolase: HDDC3 (120373466).
GDP <=> GTP. GTP + Pyruvate <=> GDP + Phosphoenolpyruvate (R00430, EC 2.7.1.40). Catalysed by pyruvate kinase: PKM; pyruvate kinase isozymes R/L: PKLR.
GTP <=> 3',5'-Cyclic GMP. GTP <=> 3',5'-Cyclic GMP + Diphosphate (R00434, EC 4.6.1.1, 4.6.1.2). Catalysed by adenylate cyclase 1: ADCY1 (120398088); adenylate cyclase 2: ADCY2 (120397653); adenylate cyclase 3: ADCY3 (120401447); adenylate cyclase 4: ADCY4 (120380361); adenylate cyclase 5: ADCY5 (120374831); adenylate cyclase 6: ADCY6 (120391118); adenylate cyclase 7: ADCY7 (120384768); adenylate cyclase 8: ADCY8 (120399258); adenylate cyclase 9: ADCY9 (120373164); adenylate cyclase 10: ADCY10 (120370427), 120405152; guanylate cyclase soluble subunit alpha: GUCY1A2 (120395944), GUCY1A1 (120405517); guanylate cyclase soluble subunit beta: 120372715, 120373856, GUCY1B1 (120407050); heat-stable enterotoxin receptor: LOC120373686 (120373686), LOC120374311 (120374311); guanylate cyclase 2D/E: GUCY2D (120381502); atrial natriuretic peptide receptor 1: NPR1 (120390152); atrial natriuretic peptide receptor 2: 120407255, NPR2 (120408252); guanylate cyclase 2G: LOC120369188 (120369188).
3',5'-Cyclic GMP <=> GMP. 3',5'-Cyclic GMP + H2O <=> GMP (R01234, EC 3.1.4.17, 3.1.4.35). Catalysed by cGMP-inhibited 3',5'-cyclic phosphodiesterase B: PDE3B (120403719); dual 3',5'-cyclic-AMP and -GMP phosphodiesterase 11: PDE11A (120374623); calcium/calmodulin-dependent 3',5'-cyclic nucleotide phosphodiesterase: LOC120374419 (120374419), PDE1B (120391195), PDE1C (120397877); rod cGMP-specific 3',5'-cyclic phosphodiesterase subunit beta: PDE6B (120408039); cone cGMP-specific 3',5'-cyclic phosphodiesterase subunit alpha': PDE6C (120368651); retinal rod rhodopsin-sensitive cGMP 3',5'-cyclic phosphodiesterase subunit delta: PDE6D (120372119); retinal cone rhodopsin-sensitive cGMP 3',5'-cyclic phosphodiesterase subunit gamma: PDE6H (120374249); high affinity cGMP-specific 3',5'-cyclic phosphodiesterase 9: PDE9A (120396009); cGMP-specific 3',5'-cyclic phosphodiesterase: PDE5A (120405966); cGMP-dependent 3',5'-cyclic phosphodiesterase: PDE2A (120405770); cAMP and cAMP-inhibited cGMP 3',5'-cyclic phosphodiesterase 10: PDE10A (120400772); cGMP-inhibited 3',5'-cyclic phosphodiesterase A: PDE3A (120407962).
Guanine <=> GMP. GMP + Diphosphate <=> Guanine + 5-Phospho-alpha-D-ribose 1-diphosphate (R01229, EC 2.4.2.8). Catalysed by hypoxanthine phosphoribosyltransferase: HPRT1 (120371813).
Xanthine <=> Xanthosine 5'-phosphate. Xanthosine 5'-phosphate + Diphosphate <=> Xanthine + 5-Phospho-alpha-D-ribose 1-diphosphate (R02142, EC 2.4.2.8). Catalysed by hypoxanthine phosphoribosyltransferase: HPRT1.
Xanthosine 5'-phosphate <=> Xanthosine. Xanthosine 5'-phosphate + H2O <=> Xanthosine + Orthophosphate (R02719, EC 3.1.3.5). Catalysed by 5'-nucleotidase: NT5C2, NT5M, NT5C, NT5C1A, LOC120399064, LOC120400685, LOC120405363, LOC120408137; 5'-nucleotidase: NT5E.
Xanthosine <=> Xanthine. Xanthosine + Orthophosphate <=> Xanthine + alpha-D-Ribose 1-phosphate (R02297, EC 2.4.2.1). Catalysed by purine-nucleoside phosphorylase: PNP.
1,7-Dimethylxanthine <=> 5-Acetylamino-6-formylamino-3-methyluracil (R07940, EC 2.3.1.5). Catalysed by arylamine N-acetyltransferase: 120384422, 120384755.
1,7-Dimethylxanthine <=> 1,7-Dimethyluric acid. 1,7-Dimethylxanthine + Oxygen + H2O <=> 1,7-Dimethyluric acid + Hydrogen peroxide (R07977, EC 1.17.3.2). Catalysed by xanthine dehydrogenase/oxidase: XDH.
dGTP <=> dGMP. dGTP + H2O <=> dGMP + Diphosphate (R01855, EC 3.6.1.-). Catalysed by XTP/dITP diphosphohydrolase: ITPA (120403202).
Deoxyguanosine <=> dGMP. ATP + Deoxyguanosine <=> ADP + dGMP (R01967, EC 2.7.1.113). Catalysed by deoxycitidine/deoxyadenosine/deoxyguanosine kinase: DCK (120405638); deoxyguanosine kinase: DGUOK (120399019).
Deoxyguanosine <=> dGMP. dGMP + H2O <=> Deoxyguanosine + Orthophosphate (R01968, EC 3.1.3.5, 3.1.3.89). Catalysed by 5'-nucleotidase: NT5C2, NT5M, NT5C, NT5C1A, LOC120399064, LOC120400685, LOC120405363, LOC120408137; 5'-deoxynucleotidase: HDDC2 (120401571); 5'-nucleotidase: NT5E.
Deoxyguanosine <=> Guanine. Deoxyguanosine + Orthophosphate <=> Guanine + 2-Deoxy-D-ribose 1-phosphate (R01969, EC 2.4.2.1). Catalysed by purine-nucleoside phosphorylase: PNP.
Dihydrofolate <=> Folate. Dihydrofolate + NAD+ <=> Folate + NADH + H+ (R02235, EC 1.5.1.3). Catalysed by dihydrofolate reductase: DHFR.
Folate <=> Tetrahydrofolate. Tetrahydrofolate + 2 NAD+ <=> Folate + 2 NADH + 2 H+ (R00937, EC 1.5.1.3). Catalysed by dihydrofolate reductase: DHFR.
Tetrahydrofolate <=> 10-Formyltetrahydrofolate. 10-Formyltetrahydrofolate + NADP+ + H2O <=> Tetrahydrofolate + CO2 + NADPH + H+ (R00941, EC 1.5.1.6). Catalysed by formyltetrahydrofolate dehydrogenase: ALDH1L2 (120370291).
5,10-Methylenetetrahydrofolate <=> 5-Methyltetrahydrofolate. 5-Methyltetrahydrofolate + NADP+ <=> 5,10-Methylenetetrahydrofolate + NADPH + H+ (R01224, EC 1.5.1.53). Catalysed by methylenetetrahydrofolate reductase (NADPH): MTHFR (120387999).
Tetrahydrofolate <=> Folinic acid. Folinic acid + L-Glutamate <=> Tetrahydrofolate + N-Formyl-L-glutamate (R03189, EC 2.1.2.5). Catalysed by glutamate formiminotransferase / formiminotetrahydrofolate cyclodeaminase: FTCD.
Folinic acid <=> 5,10-Methenyltetrahydrofolate. ATP + Folinic acid + H+ <=> ADP + Orthophosphate + 5,10-Methenyltetrahydrofolate (R02301, EC 6.3.3.2). Catalysed by 5-formyltetrahydrofolate cyclo-ligase: MTHFS (120374066).
5,10-Methenyltetrahydrofolate <=> 5-Formiminotetrahydrofolate. 5-Formiminotetrahydrofolate + H+ <=> 5,10-Methenyltetrahydrofolate + Ammonia (R02302, EC 4.3.1.4). Catalysed by glutamate formiminotransferase / formiminotetrahydrofolate cyclodeaminase: FTCD.
Tetrahydrofolate <=> 10-Formyltetrahydrofolate. L-Methionyl-tRNA + 10-Formyltetrahydrofolate <=> Tetrahydrofolate + N-Formylmethionyl-tRNA (R03940, EC 2.1.2.9). Catalysed by methionyl-tRNA formyltransferase: MTFMT (120374104).
Tetrahydrofolate <=> 5,10-Methenyltetrahydrofolate. 5'-Phosphoribosylglycinamide + 5,10-Methenyltetrahydrofolate + H2O <=> 5'-Phosphoribosyl-N-formylglycinamide + Tetrahydrofolate (R04326, EC 2.1.2.2). Catalysed by phosphoribosylamine--glycine ligase / phosphoribosylglycinamide formyltransferase / phosphoribosylformylglycinamidine cyclo-ligase: GART, LOC120388475.
Folate <=> Tetrahydrofolate. Tetrahydrofolate + 2 NADP+ <=> Folate + 2 NADPH + 2 H+ (R00940, EC 1.5.1.3). Catalysed by dihydrofolate reductase: DHFR.
Dihydrofolate <=> Folate. Dihydrofolate + NADP+ <=> Folate + NADPH + H+ (R02236, EC 1.5.1.3). Catalysed by dihydrofolate reductase: DHFR.
L-Methionine <=> 4-Methylthio-2-oxobutanoic acid. L-Methionine + H2O + Oxygen <=> 4-Methylthio-2-oxobutanoic acid + Ammonia + Hydrogen peroxide (R00648, EC 1.4.3.2). Catalysed by L-amino-acid oxidase: 120383048, 120394231.

Name of this pathway: Metabolic pathways - Mauremys reevesii (Reeves's turtle)
KEGG pathway mrv01100
